One subsystem of Path2Models BMID000000140242, a genome-scale metabolic model of Treponema primitia (strain ATCC BAA-887 / DSM 12427 / ZAS-2): 22 reactions and 30 genes.
The model assigns no subsystems; reactions are grouped by the KEGG pathway of their KEGG reaction, so a group may be only a fragment of its pathway. Arrows are two-way because the pipeline did not curate directions.

1. alpha-D-Glucose 6-phosphate ketol-isomerase, EC 5.3.1.9
   beta-D-fructofuranose 6-phosphate(2-) <-> alpha-D-glucose 6-phosphate(2-)  (intracellular)
   Genes: TREPR_2249 or MetaCyc_GH5L_1828_MONOMER

2. alpha-D-Glucose 1-phosphate 1,6-phosphomutase, EC 5.4.2.10, 5.4.2.2, 5.4.2.5, 5.4.2.6, 5.4.2.8
   alpha-D-glucose 6-phosphate(2-) <-> alpha-D-glucose 1-phosphate(2-)  (intracellular)
   Genes: TREPR_1681 or MetaCyc_GH5L_2352_MONOMER

3. CTP:alpha-D-glucose-1-phosphate cytidylyltransferase, EC 2.7.7.33
   H(+) + diphosphate(3-) + CDP-D-glucose(2-) <-> H(+) + CTP(3-) + alpha-D-glucose 1-phosphate(2-)  (intracellular)
   Genes: TREPR_2373 or MetaCyc_GH5L_1708_MONOMER

4. ATP:alpha-D-glucose-1-phosphate adenylyltransferase, EC 2.7.7.27
   H(+) + ATP + alpha-D-glucose 1-phosphate(2-) <-> diphosphate(3-) + ADP-D-glucose  (intracellular)
   Genes: TREPR_1833 or MetaCyc_GH5L_2207_MONOMER

5. ADP-glucose:1,4-alpha-D-glucan 4-alpha-D-glucosyltransferase, EC 2.4.1.21
   linear maltodextrin + ADP <-> ADP-D-glucose + linear maltodextrin  (intracellular)
   Genes: TREPR_2124

6. 1,4-alpha-D-Glucan:orthophosphate alpha-D-glucosyltransferase, EC 2.4.1.1
   linear maltodextrin + alpha-D-glucose 1-phosphate(2-) <-> starch + phosphate  (intracellular)
   Genes: TREPR_2775

7. R09995
   alpha,alpha-trehalose <-> starch  (intracellular)
   Genes: TREPR_0838

8. 1,4-alpha-D-Glucan:1,4-alpha-D-glucan 4-alpha-D-glycosyltransferase, EC 2.4.1.25
   maltose <-> D-glucopyranose + linear maltodextrin  (intracellular)
   Genes: TREPR_0223 or TREPR_0240

9. UTP:alpha-D-glucose-1-phosphate uridylyltransferase, EC 2.7.7.9
   H(+) + diphosphate(3-) + UDP-D-glucose(2-) <-> H(+) + UTP (3-) + alpha-D-glucose 1-phosphate(2-)  (intracellular)
   Genes: MetaCyc_GH5L_1699_MONOMER

10. sucrose:phosphate alpha-D-glucosyltransferase, EC 2.4.1.7
   sucrose + phosphate <-> beta-D-fructofuranose + alpha-D-glucose 1-phosphate(2-)  (intracellular)
   Genes: TREPR_1803 or MetaCyc_GH5L_2236_MONOMER

11. ATP:D-fructose 6-phosphotransferase, EC 2.7.1.1, 2.7.1.4
   H(+) + ADP + beta-D-fructofuranose 6-phosphate(2-) <-> beta-D-fructofuranose + ATP  (intracellular)
   Genes: TREPR_1339 or TREPR_3599 or MetaCyc_GH5L_534_MONOMER

12. ATP:alpha-D-glucose 6-phosphotransferase, EC 2.7.1.1, 2.7.1.2
   H(+) + alpha-D-glucose 6-phosphate(2-) + ADP <-> ATP + alpha-D-glucose  (intracellular)
   Genes: TREPR_1339 or MetaCyc_GH5L_2672_MONOMER

13. D-Glucoside glucohydrolase, EC 3.2.1.21
   H2O + D-glucoside <-> a primary alcohol + alpha-D-glucose  (intracellular)
   Genes: TREPR_1329 or TREPR_1611

14. maltose glucohydrolase, EC 3.2.1.20
   maltose + H2O <-> 2 alpha-D-glucose  (intracellular)
   Genes: TREPR_0223 or TREPR_0240

15. alpha-D-Glucose 6-phosphate phosphohydrolase, EC 3.1.3.9
   H2O + alpha-D-glucose 6-phosphate(2-) <-> phosphate + alpha-D-glucose  (intracellular)
   Genes: TREPR_1339

16. UDP-glucose:NAD+ 6-oxidoreductase, EC 1.1.1.22
   H2O + UDP-D-glucose(2-) + 2 NAD(+) <-> 3 H(+) + 2 NADH(2-) + UDP-alpha-D-glucuronate(3-)  (intracellular)
   Genes: TREPR_2367 or MetaCyc_GH5L_1714_MONOMER

17. UDP-glucuronate 4-epimerase, EC 5.1.3.6
   UDP-alpha-D-galacturonate <-> UDP-alpha-D-glucuronate(3-)  (intracellular)
   Genes: TREPR_2368

18. UDP-D-glucuronate carboxy-lyase (UDP-D-xylose-forming), EC 4.1.1.35
   H(+) + UDP-alpha-D-glucuronate(3-) <-> CO(2) + UDP-alpha-D-xylose  (intracellular)
   Genes: MetaCyc_GH5L_67_MONOMER or MetaCyc_GH5L_1695_MONOMER

19. beta-D-Glucose 1-phosphate 1,6-phosphomutase, EC 5.4.2.6
   beta-D-glucose 1-phosphate(2-) <-> beta-D-glucose 6-phosphate(2-)  (intracellular)
   Genes: MetaCyc_GH5L_331_MONOMER

20. 1,4-beta-D-Glucan glucohydrolase, EC 3.2.1.21
   H2O + Cellulose <-> beta-D-glucose + Cellulose  (intracellular)
   Genes: TREPR_1329 or TREPR_1611

21. cellobiose glucohydrolase, EC 3.2.1.21
   H2O + cellobiose <-> 2 beta-D-glucose  (intracellular)
   Genes: TREPR_1329 or TREPR_1611

22. 1,4-(1,3;1,4)-beta-D-Glucan 4-glucanohydrolase, EC 3.2.1.4, 3.2.1.91
   H2O + Cellulose <-> cellobiose + Cellulose  (intracellular)
   Genes: TREPR_2426 or TREPR_2427

Genes: TREPR_2249, MetaCyc_GH5L_1828_MONOMER, TREPR_1681, MetaCyc_GH5L_2352_MONOMER, TREPR_1339, MetaCyc_GH5L_2672_MONOMER, TREPR_2367, MetaCyc_GH5L_1714_MONOMER, TREPR_3599, MetaCyc_GH5L_534_MONOMER, TREPR_1329, TREPR_1611, TREPR_2426, TREPR_2427, TREPR_2373, MetaCyc_GH5L_1708_MONOMER, TREPR_2368, TREPR_1833, MetaCyc_GH5L_2207_MONOMER, TREPR_2775, TREPR_0223, TREPR_0240, TREPR_2124, TREPR_1803, MetaCyc_GH5L_2236_MONOMER, TREPR_0838, MetaCyc_GH5L_67_MONOMER, MetaCyc_GH5L_1695_MONOMER, MetaCyc_GH5L_1699_MONOMER, MetaCyc_GH5L_331_MONOMER

Subsystem: Starch and sucrose metabolism